Arginine and proline metabolism in Streptococcus pyogenes M1 GAS
Subsystem of KBase model GCF_000006785.2, a genome-scale metabolic model of Streptococcus pyogenes M1 GAS. It holds 11 reactions and 5 genes.
The model file names no subsystems; reactions are grouped by the subsystem or pathway that their identifiers have in BiGG, VMH, KEGG or MetaCyc, so a group may be only a fragment of its pathway.

1. ATP:L-glutamate 5-phosphotransferase, EC 2.7.2.11
   ATP + L-Glutamate <-> ADP + L-Glutamyl 5-phosphate  (cytosol)
   Genes: SPy_1672

2. L-glutamate-5-semialdehyde:NADP+ 5-oxidoreductase (phosphorylating), EC 1.2.1.41
   NADPH + H+ + L-Glutamyl 5-phosphate -> NADP + Phosphate + L-Glutamate5-semialdehyde  (cytosol)
   Genes: SPy_1670

3. L-glutamate 5-semialdehyde dehydratase (spontaneous)
   L-Glutamate5-semialdehyde -> H2O + H+ + 1-Pyrroline-5-carboxylate  (cytosol)

4. L-Proline:NADP+ 5-oxidoreductase, EC 1.5.1.2
   NADP + L-Proline <-> NADPH + 2 H+ + 1-Pyrroline-5-carboxylate  (cytosol)
   Genes: SPy_0112

5. L-Proline:NAD+ 5-oxidoreductase, EC 1.5.1.2
   NAD + L-Proline <-> NADH + 2 H+ + 1-Pyrroline-5-carboxylate  (cytosol)
   Genes: SPy_0112

6. L-Ornithine:2-oxo-acid aminotransferase, EC 2.6.1.13
   L-Glutamate + L-Glutamate5-semialdehyde -> 2-Oxoglutarate + Ornithine  (cytosol)

7. Carbamoyl-phosphate:L-ornithine carbamoyltransferase, EC 2.1.3.3
   Ornithine + Carbamoylphosphate -> Phosphate + H+ + Citrulline  (cytosol)
   Genes: SPy_1544

8. L-Arginine iminohydrolase, EC 3.5.3.6
   H2O + L-Arginine <-> NH3 + Citrulline  (cytosol)
   Genes: SPy_1547

9. L-ornithine carboxy-lyase (putrescine-forming), EC 4.1.1.17
   Ornithine + H+ -> CO2 + Putrescine  (cytosol)

10. 4-aminobutanal:NAD+ 1-oxidoreductase, EC 1.2.1.-, 1.2.1.19, 1.2.1.3
   NADH + 2 H+ + GABA -> H2O + NAD + 4-Aminobutanal  (cytosol)

11. Spermidine:(acceptor) oxidoreductase, EC 1.5.3.14, 1.5.99.6
   H2O2 + 4-Aminobutanal + 1,3-Propanediamine -> H2O + O2 + Spermidine  (cytosol)